One subsystem of NT5008 (franciscozorrilla/melanie_screen_GEMs), a genome-scale metabolic model of an organism or community that the file does not name: 36 reactions and 19 genes.
The model file names no subsystems; reactions are grouped by the subsystem or pathway that their identifiers have in BiGG, VMH, KEGG or MetaCyc, so a group may be only a fragment of its pathway.

reaction | equation | compartment | EC | gene rule | PMID
4 aminobutyrate reversible transport in via proton symport | 4-Aminobutanoate [extracellular space] + H+ [extracellular space] <-> 4-Aminobutanoate [cytosol] + H+ [cytosol] | several | - | - | -
Acetoacetate transport via proton symport | Acetoacetate [extracellular space] + H+ [extracellular space] <-> Acetoacetate [cytosol] + H+ [cytosol] | several | - | - | -
Acetaldehyde reversible transport | Acetaldehyde [extracellular space] <-> Acetaldehyde [cytosol] | several | - | none (spontaneous) | -
N-acetyl-D-mannosamine transport via PTS | Phosphoenolpyruvate [cytosol] + N-Acetyl-D-mannosamine [extracellular space] -> N-Acetyl-D-mannosamine 6-phosphate [cytosol] + Pyruvate [cytosol] | several | - | NZ_AAXG02000010_1_130 and NZ_AAXG02000032_1_243 and NZ_AAXG02000032_1_247 and NZ_AAXG02000032_1_249 | -
L alanine reversible transport via proton symport | L-Alanine [extracellular space] + H+ [extracellular space] <-> L-Alanine [cytosol] + H+ [cytosol] | several | - | NZ_AAXG02000008_1_23 or NZ_AAXG02000047_1_62 | -
Alanine-Sodium symporter | L-Alanine [extracellular space] + Sodium [extracellular space] -> L-Alanine [cytosol] + Sodium [cytosol] | several | - | NZ_AAXG02000008_1_23 or NZ_AAXG02000047_1_62 | -
L arganine reversible transport via proton symport | L-Arginine [extracellular space] + H+ [extracellular space] -> L-Arginine [cytosol] + H+ [cytosol] | several | - | NZ_AAXG02000010_1_183 | -
ARGtiDF | L-Arginine [extracellular space] <-> L-Arginine [cytosol] | several | - | NZ_AAXG02000010_1_183 | -
Lysine/Cadaverine antiporter | 1,5-Diaminopentane [cytosol] + H+ [extracellular space] + L-Lysine [extracellular space] -> H+ [cytosol] + L-Lysine [cytosol] + 1,5-Diaminopentane [extracellular space] | several | - | - | -
LYStiDF | L-Lysine [extracellular space] <-> L-Lysine [cytosol] | several | - | NZ_AAXG02000010_1_183 | -
Choline transport via proton symport | Choline [extracellular space] + H+ [extracellular space] <-> Choline [cytosol] + H+ [cytosol] | several | - | - | -
Citrate transport via succinate antiport | Succinate [cytosol] + Citrate [extracellular space] -> Citrate [cytosol] + Succinate [extracellular space] | several | - | - | -
CO2 transporter via diffusion | CO2 [extracellular space] <-> CO2 [cytosol] | several | - | none (spontaneous) | -
CO transporter via diffusion | Carbon monoxide [cytosol] <-> Carbon monoxide [extracellular space] | several | - | - | -
Deoxyribose transport via ABC system | ATP [cytosol] + H2O [cytosol] + Deoxyribose [extracellular space] -> ADP [cytosol] + H+ [cytosol] + Phosphate [cytosol] + Deoxyribose [cytosol] | several | - | NZ_AAXG02000032_1_315 and NZ_AAXG02000032_1_316 | -
Fructose transport via PEP:Pyr PTS (f6p generating) | Phosphoenolpyruvate [cytosol] + D-Fructose [extracellular space] -> D-Fructose 6-phosphate [cytosol] + Pyruvate [cytosol] | several | - | NZ_AAXG02000010_1_130 and NZ_AAXG02000032_1_243 and NZ_AAXG02000032_1_247 and NZ_AAXG02000032_1_249 | -
Glycine reversible transport via proton symport | Glycine [extracellular space] + H+ [extracellular space] <-> Glycine [cytosol] + H+ [cytosol] | several | - | NZ_AAXG02000008_1_23 or NZ_AAXG02000047_1_62 | -
Guanine reversible transport via proton symport | Guanine [extracellular space] + H+ [extracellular space] -> Guanine [cytosol] + H+ [cytosol] | several | - | NZ_AAXG02000015_1_56 | -
H2O transport via diffusion | H2O [extracellular space] <-> H2O [cytosol] | several | - | none (spontaneous) | -
H2St | Hydrogen sulfide [extracellular space] <-> Hydrogen sulfide [cytosol] | several | - | none (spontaneous) | -
Hypoxanthine reversible transport via proton symport | H+ [extracellular space] + Hypoxanthine [extracellular space] -> H+ [cytosol] + Hypoxanthine [cytosol] | several | - | NZ_AAXG02000015_1_56 | -
Indole transport via proton symport, reversible | H+ [extracellular space] + Indole [extracellular space] <-> H+ [cytosol] + Indole [cytosol] | several | - | - | -
Potassium reversible transport  via proton symport | H+ [extracellular space] + Potassium [extracellular space] -> H+ [cytosol] + Potassium [cytosol] | several | - | NZ_AAXG02000001_1_45 or NZ_AAXG02000053_1_31 or (NZ_AAXG02000053_1_31 and NZ_AAXG02000053_1_32) | -
Maltopentaose transport via ABC system | ATP [cytosol] + H2O [cytosol] + Maltopentaose [extracellular space] -> ADP [cytosol] + H+ [cytosol] + Maltopentaose [cytosol] + Phosphate [cytosol] | several | - | NZ_AAXG02000010_1_139 | -
Maltotetraose transport via ABC system | ATP [cytosol] + H2O [cytosol] + Maltotetraose [extracellular space] -> ADP [cytosol] + H+ [cytosol] + Maltotetraose [cytosol] + Phosphate [cytosol] | several | 3.6.3 | NZ_AAXG02000010_1_139 | -
Sodium proton antiporter  HNA is 11 | Sodium [cytosol] + H+ [extracellular space] -> H+ [cytosol] + Sodium [extracellular space] | several | - | NZ_AAXG02000010_1_4 | -
Ammonia reversible transport | Ammonium [extracellular space] <-> Ammonium [cytosol] | several | - | none (spontaneous) | -
NO transport (diffusion) | Nitric oxide [extracellular space] <-> Nitric oxide [cytosol] | several | - | - | -
O2 transport  diffusion | O2 [extracellular space] <-> O2 [cytosol] | several | - | none (spontaneous) | -
Ornithine transport via diffusion | Ornithine [extracellular space] <-> Ornithine [cytosol] | several | - | NZ_AAXG02000010_1_183 | -
Phosphate reversible transport via symport | H+ [extracellular space] + Phosphate [extracellular space] <-> H+ [cytosol] + Phosphate [cytosol] | several | - | NZ_AAXG02000047_1_126 | -
Pantothenate sodium symporter | Sodium [extracellular space] + (R)-Pantothenate [extracellular space] <-> Sodium [cytosol] + (R)-Pantothenate [cytosol] | several | - | NZ_AAXG02000042_1_18 | -
L proline reversible transport via proton symport | H+ [extracellular space] + L-Proline [extracellular space] <-> H+ [cytosol] + L-Proline [cytosol] | several | - | NZ_AAXG02000013_1_93 or NZ_AAXG02000042_1_18 | -
Spermidine transport out via proton antiport | Spermidine [cytosol] + H+ [extracellular space] -> H+ [cytosol] + Spermidine [extracellular space] | several | - | - | -
Uracil transport via facilated diffusion | Uracil [extracellular space] <-> Uracil [cytosol] | several | - | NZ_AAXG02000047_1_144 | -
Urea transport via facilitate diffusion | Urea [extracellular space] <-> Urea [cytosol] | several | - | - | -

Subsystem: Transport, extracellular